Arginine and proline metabolism in Roseivirga pacifica
Subsystem of Fabibacter (bioasp/seed2lp), a genome-scale metabolic model of Roseivirga pacifica. It holds 27 reactions and 23 genes.
The model file names no subsystems; reactions are grouped by the subsystem or pathway that their identifiers have in BiGG, VMH, KEGG or MetaCyc, so a group may be only a fragment of its pathway.

reaction | equation | compartment | EC | gene rule | PMID
ACODA: Acetylornithine deacetylase | N2-Acetyl-L-ornithine + H2O → Acetate + Ornithine | cytosol | 3.5.1.16 | BMW98_RS00835 or argE | -
OCBT: Ornithine carbamoyltransferase | Carbamoyl phosphate + Ornithine ⇌ L-Citrulline + H+ + Phosphate | cytosol | 2.1.3.3 | BMW98_RS00825 | -
ARGSS: Argininosuccinate synthase | L-Aspartate + ATP + L-Citrulline → AMP + N(omega)-(L-Arginino)succinate + H+ + Diphosphate | cytosol | 6.3.4.5 | BMW98_RS00810 or argH | -
ARGSL: Argininosuccinate lyase | N(omega)-(L-Arginino)succinate ⇌ L-Arginine + Fumarate | cytosol | 4.3.2.1 | argH | -
ARGDC: Arginine decarboxylase | L-Arginine + H+ → Agmatine + CO2 | cytosol | 4.1.1.19 | BMW98_RS18080 | -
AGMT: Agmatinase | Agmatine + H2O → Putrescine + Urea | cytosol | 3.5.3.11 | BMW98_RS09345 | -
PTRCTA: Putrescine Transaminase | 2-Oxoglutarate + Putrescine → 4-Aminobutanal + L-Glutamate | cytosol | 2.6.1.82 | BMW98_RS13510 | -
ABUTD: Aminobutyraldehyde dehydrogenase | 4-Aminobutanal + H2O + NAD+ → 4-Aminobutanoate + 2 H+ + NADH | cytosol | 1.2.1.3 | BMW98_RS11980 | -
ABTA: 4-aminobutyrate transaminase | 4-Aminobutanoate + 2-Oxoglutarate → L-Glutamate + Succinic semialdehyde | cytosol | 2.6.1.19 | pbfA | -
ACGS: N-acetylglutamate synthase | Acetyl-CoA + L-Glutamate → N-Acetyl-L-glutamate + CoA + H+ | cytosol | 2.3.1.1 | - | -
ACGK: Acetylglutamate kinase | N-Acetyl-L-glutamate + ATP → N-Acetyl-L-glutamyl 5-phosphate + ADP | cytosol | 2.7.2.8 | argB | -
AGPR: N-acetyl-g-glutamyl-phosphate reductase | N-Acetyl-L-glutamate 5-semialdehyde + NADP+ + Phosphate ⇌ N-Acetyl-L-glutamyl 5-phosphate + H+ + NADPH | cytosol | 1.2.1.38 | argC | -
ACOTA: Acetylornithine transaminase | N2-Acetyl-L-ornithine + 2-Oxoglutarate ⇌ N-Acetyl-L-glutamate 5-semialdehyde + L-Glutamate | cytosol | 2.6.1.11 | BMW98_RS00820 or BMW98_RS13510 | -
NACODA: N-acetylornithine deacetylase | N-Acetyl-L-glutamate 5-semialdehyde + H2O → Acetate + L-Glutamate 5-semialdehyde | cytosol | - | BMW98_RS00835 or argE | -
G5SADs: L-glutamate 5-semialdehyde dehydratase (spontaneous) | L-Glutamate 5-semialdehyde → 1-Pyrroline-5-carboxylate + H+ + H2O | cytosol | - | none (spontaneous) | -
P5CD: 1-pyrroline-5-carboxylate dehydrogenase | 1-Pyrroline-5-carboxylate + 2 H2O + NAD+ → L-Glutamate + H+ + NADH | cytosol | 1.5.1.12 | pruA or BMW98_RS08095 | -
GLU5K: Glutamate 5-kinase | ATP + L-Glutamate → ADP + L-Glutamate 5-phosphate | cytosol | 2.7.2.11 | proB | -
G5SD: Glutamate-5-semialdehyde dehydrogenase | L-Glutamate 5-phosphate + H+ + NADPH → L-Glutamate 5-semialdehyde + NADP+ + Phosphate | cytosol | 1.2.1.41 | BMW98_RS10865 | -
P5CR: Pyrroline-5-carboxylate reductase | 1-Pyrroline-5-carboxylate + 2 H+ + NADPH → NADP+ + L-Proline | cytosol | 1.5.1.2 | proC | -
PROD2: Proline dehydrogenase | FAD + L-Proline → 1-Pyrroline-5-carboxylate + FADH2 + H+ | cytosol | 1.5.99.8 | BMW98_RS08095 | -
SSALx: Succinate-semialdehyde dehydrogenase (NAD) | H2O + NAD+ + Succinic semialdehyde → 2 H+ + NADH + Succinate | cytosol | 1.2.1.24 | BMW98_RS16815 | -
SSALy: Succinate-semialdehyde dehydrogenase (NADP) | H2O + NADP+ + Succinic semialdehyde → 2 H+ + NADPH + Succinate | cytosol | 1.2.1.79 | BMW98_RS06050 or BMW98_RS16815 | -
SPMS: Spermidine synthase | S-Adenosylmethioninamine + Putrescine → 5-Methylthioadenosine + H+ + Spermidine | cytosol | 2.5.1.16 | speE | -
MTAN: Methylthioadenosine nucleosidase | 5-Methylthioadenosine + H2O → 5-Methylthio-D-ribose + Adenine | cytosol | 3.2.2.9 | - | -
ORNTA: Ornithine transaminase | 2-Oxoglutarate + Ornithine → L-Glutamate + L-Glutamate 5-semialdehyde | cytosol | 2.6.1.13 | BMW98_RS13510 | -
ADMDC: Adenosylmethionine decarboxylase | S-Adenosyl-L-methionine + H+ → S-Adenosylmethioninamine + CO2 | cytosol | 4.1.1.50 | - | -
CBPS: Carbamoyl-phosphate synthase (glutamine-hydrolysing) | 2 ATP + L-Glutamine + H2O + Bicarbonate → 2 ADP + Carbamoyl phosphate + L-Glutamate + 2 H+ + Phosphate | cytosol | 6.3.5.5 | carB or carA or (carB and carA) | -

Genes: pbfA, BMW98_RS11980, argB, BMW98_RS00835, argE, BMW98_RS00820, BMW98_RS13510, BMW98_RS09345, argC, BMW98_RS18080, argH, BMW98_RS00810, carB, carA, BMW98_RS10865, proB, BMW98_RS00825, pruA, BMW98_RS08095, proC, speE, BMW98_RS16815, BMW98_RS06050